Tryptophan metabolism - Shigella flexneri 2003036
KEGG pathway sfn00380
Organism: Shigella flexneri 2003036 (Prokaryotes > Bacteria > Enterobacteria > Shigella)
Genes are placed on KEGG's reference pathway by orthology. The organism may not use every step.
Class: Metabolism > Amino acid metabolism

Reactions:
  L-Tryptophan => Indole. L-Tryptophan + H2O <=> Indole + Pyruvate + Ammonia (R00673, EC 4.1.99.1). Catalysed by tryptophanase: SFy_5348.
  3-Hydroxyanthranilate => Cinnavalininate. 2 3-Hydroxyanthranilate + 4 Oxygen <=> Cinnavalininate + 2 Superoxide + 2 Hydrogen peroxide + 2 H+ (R02670, EC 1.11.1.21, 1.11.1.6). Catalysed by catalase: SFy_2146; catalase-peroxidase: SFy_5747.
  2-Oxoadipate => Glutaryl-CoA. 2-Oxoadipate + CoA + NAD+ <=> Glutaryl-CoA + CO2 + NADH + H+ (R01933, EC 1.2.1.-). Catalysed by dihydrolipoyl dehydrogenase: SFy_0144; 2-oxoglutarate dehydrogenase E2 component (dihydrolipoamide succinyltransferase): SFy_0760.
  Crotonoyl-CoA => (S)-3-Hydroxybutanoyl-CoA. (S)-3-Hydroxybutanoyl-CoA <=> Crotonoyl-CoA + H2O (R03026, EC 4.2.1.17). Catalysed by 3-hydroxyacyl-CoA dehydrogenase / enoyl-CoA hydratase / 3-hydroxybutyryl-CoA epimerase: SFy_3435; 3-hydroxyacyl-CoA dehydrogenase / enoyl-CoA hydratase / 3-hydroxybutyryl-CoA epimerase / enoyl-CoA isomerase: SFy_5595.
  (S)-3-Hydroxybutanoyl-CoA => Acetoacetyl-CoA. (S)-3-Hydroxybutanoyl-CoA + NAD+ <=> Acetoacetyl-CoA + NADH + H+ (R01975, EC 1.1.1.35). Catalysed by 3-hydroxyacyl-CoA dehydrogenase / enoyl-CoA hydratase / 3-hydroxybutyryl-CoA epimerase: SFy_3435; 3-hydroxyacyl-CoA dehydrogenase / enoyl-CoA hydratase / 3-hydroxybutyryl-CoA epimerase / enoyl-CoA isomerase: SFy_5595.
  Acetoacetyl-CoA => Acetyl-CoA. 2 Acetyl-CoA <=> CoA + Acetoacetyl-CoA (R00238, EC 2.3.1.9). Catalysed by acetyl-CoA C-acetyltransferase: SFy_4064.
